1496.6008 (emmamglass/ProbioticsAndWomensHealth): Lysine degradation
Organism: Clostridioides difficile
4 reactions and 4 genes.
The model file names no subsystems; reactions are grouped by the subsystem or pathway that their identifiers have in BiGG, VMH, KEGG or MetaCyc, so a group may be only a fragment of its pathway.
Gene identifiers with a prefix, such as cdc:CD196_2518, appear to be sequence matches in KEGG and can belong to other species.

1. Butanoyl-CoA:acetoacetate CoA-transferase, EC 2.8.3.9
   Butyryl-CoA + Acetoacetate ⇌ Acetoacetyl-CoA + Butyrate  (cytosol)
   Genes: cdc:CD196_2518 or cdf:CD630_26780

2. L-Lysine 2,3-aminomutase, EC 5.4.3.2
   L-Lysine ⇌ L-beta-Lysine  (cytosol)
   Genes: tli:Tlie_1391

3. 2,5-Diaminohexanoate:NAD+ oxidoreductase (deaminating), EC 1.4.1.12
   2,5-Diaminohexanoate + H2O + NAD ⇌ 2-Amino-5-oxohexanoate + NADH + NH3 + H+  (cytosol)
   Genes: cdf:CD630_04420

4. 2,5-Diaminohexanoate:NADP+ oxidoreductase (deaminating), EC 1.4.1.12
   H2O + NADP + 2,5-Diaminohexanoate ⇌ NADPH + NH3 + H+ + 2-Amino-5-oxohexanoate  (cytosol)
   Genes: cdf:CD630_04420